One subsystem of 1196167.3 (emmamglass/PATHGENN), a genome-scale metabolic model of Listeria monocytogenes serotype 1/2a str. 10-4754: 7 reactions and 20 genes.
The model file names no subsystems; reactions are grouped by the subsystem or pathway that their identifiers have in BiGG, VMH, KEGG or MetaCyc, so a group may be only a fragment of its pathway.
Gene identifiers with a prefix, such as lmot:LMOSLCC2540_0038, appear to be sequence matches in KEGG and can belong to other species.

1. Hexokinase, EC 2.7.1.1, 2.7.1.2
   D-Glucose + ATP <=> D-glucose-6-phosphate + ADP + H+  (cytosol)
   Genes: lmot:LMOSLCC2540_0038 or cbe:Cbei_4565 or miu:ABE85_02535 or lmos:LMOSLCC7179_1309 or lch:Lcho_3330 or rdp:RD2015_3675 or bce:BC0441 or aqt:FN924_15425 or bgl:bglu_1g08040 or fmo:C4N19_01680 or masw:AM586_23275 or myl:C3E77_01360 or gym:GYMC10_4090

2. Dttp:Alpha-D-Glucose-1-Phosphate Thymidylyltransferase, EC 2.7.7.24
   TTP + Glucose-1-phosphate <=> dTDPglucose + PPi  (cytosol)
   Genes: lmo:lmo1081

3. Dtdp-Glucose 4,6-Dehydratase, EC 4.2.1.46
   dTDPglucose => dTDP-4-oxo-6-deoxy-D-glucose + H2O  (cytosol)
   Genes: lmn:LM5578_1166

4. dTDP-4-dehydro-6-deoxy-D-glucose 3,5-epimerase, EC 5.1.3.13
   dTDP-4-oxo-6-deoxy-D-glucose <=> dTDP-4-oxo-L-rhamnose  (cytosol)
   Genes: lmo:lmo1082

5. Dtdp-4-Dehydrorhamnose Reductase, EC 1.1.1.133
   NADPH + H+ + dTDP-4-oxo-L-rhamnose <=> dTDP-rhamnose + NADP  (cytosol)
   Genes: lmn:LM5578_1167

6. Myo-Inositol-1(Or 4)-Monophosphatase, EC 3.1.3.25
   Inositol 3-phosphate + H2O => Phosphate + L-Inositol  (cytosol)
   Genes: lmn:LM5578_1149 or eat:EAT1b_2794

7. myo-Inositol:NAD+ 2-oxidoreductase, EC 1.1.1.18
   L-Inositol + NAD <=> 2-Inosose + NADH + H+  (cytosol)
   Genes: rbz:B9057_15570

Subsystem: Streptomycin biosynthesis